A KEGG organism pathway
Organism: Mycoplasmopsis californica HAZ160_1 (Prokaryotes > Bacteria > Mycoplasmatota > Mycoplasmopsis)
Genes are placed on KEGG's reference pathway by orthology. The organism may not use every step.
Only part of this genome's gene assignments is listed here.

Reactions
L-Selenocysteine => L-Alanine + Hydrogen selenide. L-Selenocysteine + Reduced acceptor <=> Hydrogen selenide + L-Alanine + Acceptor (R03599, EC 4.4.1.16). Catalysed by cysteine desulfurase / selenocysteine lyase: nifS (MCAL160_0167).
L-Selenomethionine => Selenomethionyl-tRNA(Met). ATP + L-Selenomethionine + tRNA(Met) <=> AMP + Diphosphate + Selenomethionyl-tRNA(Met) (R04773, EC 6.1.1.10). Catalysed by methionyl-tRNA synthetase: metG (MCAL160_0930).

Name of this pathway: Selenocompound metabolism - Mycoplasmopsis californica HAZ160_1
KEGG pathway mcm00450
Class: Metabolism > Metabolism of other amino acids
